One subsystem of blankName (saracardoso/Metabolic_Models), a genome-scale metabolic model of Homo sapiens: 12 reactions and 15 genes.

reaction | equation | compartment | EC | gene rule | PMID
MAR02259 | H+ + heptadecanoyl-CoA + malonyl-CoA -> 3-oxononadecanoyl-CoA + CO2 + CoA | cytosol | 2.3.1.199 | ELOVL5 or ELOVL1 or ELOVL4 or ELOVL3 or ELOVL7 or ELOVL6 or ELOVL2 | 10479480
MAR02260 | 3-oxononadecanoyl-CoA + H+ + NADPH -> 3-hydroxynonadecanoyl-CoA + NADP+ | cytosol | 1.1.1.330 | HSD17B12 | 10479480
MAR02261 | 3-hydroxynonadecanoyl-CoA -> (2E)-nonadecenoyl-CoA + H2O | cytosol | 4.2.1.134 | HACD3 or HIGD2A or HACD1 or HACD4 or HACD2 | 10479480
MAR02262 | (2E)-nonadecenoyl-CoA + H+ + NADPH -> NADP+ + nonadecanoyl-CoA | cytosol | 1.3.1.93 | TECR or TECRL | 10479480
MAR02263 | H+ + malonyl-CoA + nonadecanoyl-CoA -> 3-oxoheneicosanoyl-CoA + CO2 + CoA | cytosol | 2.3.1.199 | ELOVL5 or ELOVL1 or ELOVL4 or ELOVL3 or ELOVL7 or ELOVL6 or ELOVL2 | 10479480
MAR02264 | 3-oxoheneicosanoyl-CoA + H+ + NADPH -> 3-hydroxyheneicosanoyl-CoA + NADP+ | cytosol | 1.1.1.330 | HSD17B12 | 10479480
MAR02265 | 3-hydroxyheneicosanoyl-CoA -> (2E)-heneicosenoyl-CoA + H2O | cytosol | 4.2.1.134 | HACD3 or HIGD2A or HACD1 or HACD4 or HACD2 | 10479480
MAR02266 | (2E)-heneicosenoyl-CoA + H+ + NADPH -> heneicosanoyl-CoA + NADP+ | cytosol | 1.3.1.93 | TECR or TECRL | 10479480
MAR02267 | H+ + heneicosanoyl-CoA + malonyl-CoA -> 3-oxotricosanoyl-CoA + CO2 + CoA | cytosol | 2.3.1.199 | ELOVL5 or ELOVL1 or ELOVL4 or ELOVL3 or ELOVL7 or ELOVL6 or ELOVL2 | 10479480
MAR02268 | 3-oxotricosanoyl-CoA + H+ + NADPH -> 3-hydroxytricosanoyl-CoA + NADP+ | cytosol | 1.1.1.330 | HSD17B12 | 10479480
MAR02269 | 3-hydroxytricosanoyl-CoA -> (2E)-tricosenoyl-CoA + H2O | cytosol | 4.2.1.134 | HACD3 or HIGD2A or HACD1 or HACD4 or HACD2 | 10479480
MAR02270 | (2E)-tricosenoyl-CoA + H+ + NADPH -> NADP+ + tricosanoyl-CoA | cytosol | 1.3.1.93 | TECR | 10479480

Subsystem: Fatty acid elongation (odd-chain)